Biosynthesis of ansamycins in Ureaplasma urealyticum serovar 10 (strain ATCC 33699 / Western)
Subsystem of Path2Models BMID000000141713, a genome-scale metabolic model of Ureaplasma urealyticum serovar 10 (strain ATCC 33699 / Western). It holds 1 reaction and 1 gene.
The model assigns no subsystems; reactions are grouped by the KEGG pathway of their KEGG reaction, so a group may be only a fragment of its pathway. Arrows are two-way because the pipeline did not curate directions.

1. sedoheptulose-7-phosphate:D-glyceraldehyde-3-phosphate glycolaldehydetransferase, EC 2.2.1.-, 2.2.1.1
   sedoheptulose 7-phosphate(2-) + 1-deoxy-1-imino-D-erythrose 4-phosphate ⇌ 3-amino-3-deoxy-D-fructose 6-phosphate + D-ribose 5-phosphate  (intracellular)
   Genes: UUR10_0690